Phenylalanine metabolism in Escherichia coli DEC2C
Subsystem of AGORA2 Escherichia coli DEC2C, a genome-scale metabolic model of Escherichia coli DEC2C, version 2.01. It holds 20 reactions and 26 genes.

- D-Erythrose 4-phosphate + H2O + Phosphoenolpyruvate => 2-Dehydro-3-deoxy-D-arabino-heptonate 7-phosphate + phosphate in the cytosol. 3-deoxy-D-arabino-heptulosonate 7-phosphate synthetase (EC 4.1.2.15), encoded by unknown gene and (BF07_RS10640 or BF07_RS20980 or BF07_RS15845) and unknown gene. MetaNetX MNXR1486.
- 2-Dehydro-3-deoxy-D-arabino-heptonate 7-phosphate => 3-Dehydroquinate + phosphate in the cytosol. 3-dehydroquinate synthase (EC 4.2.3.4), encoded by WP_000439850.1 or BF07_RS06575. MetaNetX MNXR1594.
- 3-Dehydroquinate => 3-Dehydroshikimate + H2O in the cytosol. 3-dehydroquinate dehydratase, irreversible (EC 4.2.1.10), encoded by BF07_RS15905. MetaNetX MNXR55233.
- 3-Dehydroshikimate + H+ + NADPH <=> NADP+ + Shikimate in the cytosol. shikimate dehydrogenase (EC 1.1.1.25), encoded by BF07_RS06995 or BF07_RS15910 or WP_000451233.1 or WP_000383457.1. MetaNetX MNXR55917.
- NAD+ + Shikimate <=> 3-Dehydroshikimate + H+ + NADH in the cytosol. shikimate:NAD+ 3-oxidoreductase, encoded by WP_000383457.1.
- ATP + Shikimate => ADP + H+ + Shikimate 5-phosphate in the cytosol. shikimate kinase (EC 2.7.1.71), encoded by 868140.3.3897_1.peg. MetaNetX MNXR4842.
- Phosphoenolpyruvate + Shikimate 5-phosphate <=> 5-O-(1-Carboxyvinyl)-3-phosphoshikimate + phosphate in the cytosol. 3-phosphoshikimate 1-carboxyvinyltransferase (EC 2.5.1.19), encoded by 868140.3.977.peg. MetaNetX MNXR4464.
- 5-O-(1-Carboxyvinyl)-3-phosphoshikimate => chorismate + phosphate in the cytosol. chorismate synthase (EC 4.2.3.5), encoded by 868140.3.2738_9.peg. MetaNetX MNXR1160.
- chorismate => Prephenate in the cytosol. chorismate mutase (EC 5.4.99.5), encoded by 868140.3.2997_10_13.peg or 868140.3.2998_10_23.peg. MetaNetX MNXR1159.
- L-Arogenate + 2-Oxoglutarate <=> L-glutamate + Prephenate in the cytosol. L-arogenate aminotransferase, encoded by BF07_RS07950 or WP_001297164.1.
- 2-Oxoglutarate + L-phenylalanine <=> L-glutamate + keto-phenylpyruvate in the cytosol. Phenylalanine Transaminase (EC 2.6.1.1, 2.6.1.42, 2.6.1.5, 2.6.1.57, 2.6.1.58, 2.6.1.9), encoded by 868140.3.1583_21.peg or 868140.3.2359_20.peg or 868140.3.3074_21.peg or 868140.3.3075_21.peg or 868140.3.4746_16.peg or 868140.3.997_16_21.peg or 868140.3.997_16_21.peg. Rhea 25155; KEGG R00694; MetaNetX MNXR102631.
- O2 + keto-phenylpyruvate => 2-Hydroxyphenylacetate + CO2 in the cytosol. Phenylpyruvate:Oxygen Oxidoreductase (Hydroxylating, Decarboxylating) (EC 1.13.11.27), encoded by BF07_RS01590 or BF07_RS01590. Rhea 31110; KEGG R01372; MetaNetX MNXR103126.
- L-Arogenate + Oxaloacetate <=> L-aspartate + Prephenate in the cytosol. L-arogenate:2-oxoglutarate aminotransferase (EC 2.6.1.57), encoded by 868140.3.1583_21.peg or 868140.3.2359_20.peg or 868140.3.3074_21.peg or 868140.3.3075_21.peg or 868140.3.4746_16.peg or 868140.3.997_16_21.peg or 868140.3.997_16_21.peg. MetaNetX MNXR8691.
- H+ + Prephenate => CO2 + H2O + keto-phenylpyruvate in the cytosol. prephenate dehydratase (EC 4.2.1.51), encoded by 868140.3.2997_10_13.peg. MetaNetX MNXR4404.
- NADP+ + Quinate <=> 3-Dehydroquinate + H+ + NADPH in the cytosol. L-quinate:NADP+ 3-oxidoreductase, encoded by WP_000383457.1.
- NAD+ + Quinate <=> 3-Dehydroquinate + H+ + NADH in the cytosol. Quinate:NAD+ 5-oxidoreductase, encoded by WP_000383457.1.
- ATP + CoA + phenylacetate => AMP + phenylacetyl-CoA(4-) + Diphosphate in the cytosol. Phenylacetate Coenzyme A Ligase (EC 6.2.1.30), no gene assigned. Rhea 20959; KEGG R02539; MetaNetX MNXR102315.
- H2O + O2 + phenylacetyl-CoA(4-) => cis-dihydrodiol derivative of phenylacetyl-CoA in the cytosol. predicted multicomponent oxygenase/reductase subunit for phenylacetic acid degradation (EC 1.14.13.149), no gene assigned.
- CoA + cis-dihydrodiol derivative of phenylacetyl-CoA + H2O => Acetyl-CoA + 3-hydroxyadipyl-CoA in the cytosol. Beta-ketoadipyl-CoA thiolase (EC 2.3.1.16), no gene assigned.
- H+ + L-phenylalanine => CO2 + 2-phenylethanamine in the cytosol. L-Phenylalanine Carboxy-Lyase (EC 4.1.1.28, 4.1.1.53), encoded by WP_001005586.1 or BF07_RS03355. Rhea 19720; KEGG R00699; MetaNetX MNXR102650.

Genes: 868140.3.2997_10_13.peg, 868140.3.2998_10_23.peg, 868140.3.2738_9.peg, BF07_RS10640, BF07_RS20980, BF07_RS15845, WP_000439850.1, BF07_RS06575, BF07_RS15905, BF07_RS07950, WP_001297164.1, 868140.3.1583_21.peg, 868140.3.2359_20.peg, 868140.3.3074_21.peg, 868140.3.3075_21.peg, 868140.3.4746_16.peg, 868140.3.997_16_21.peg, WP_001005586.1, BF07_RS03355, BF07_RS01590, 868140.3.977.peg, WP_000383457.1, BF07_RS06995, BF07_RS15910, WP_000451233.1, 868140.3.3897_1.peg